Cardiolipin Biosynthesis CL(12:0/16:1(11Z)/18:0/26:1(11Z)) (PW007341)

Organism: Saccharomyces cerevisiae S288C
Source: YMDB

Reactions of these enzymes among the pathway's metabolites
1. PA(12:0/16:1(11Z)) + Hydrogen Ion + Cytidine triphosphate => Pyrophosphate + CDP-DG(12:0/16:1(11Z)); enzyme: Phosphatidate cytidylyltransferase (CDS1), Phosphatidate cytidylyltransferase, mitochondrial (TAM41)
2. CDP-DG(12:0/16:1(11Z)) + Glycerol 3-phosphate => PGP(16:0/16:0) + Hydrogen Ion + Cytidine monophosphate; enzyme: CDP-diacylglycerol--glycerol-3-phosphate 3-phosphatidyltransferase (PGS1)
3. PGP(16:0/16:0) + water => phosphate + PG(16:0/16:0); enzyme: Phosphatidylglycerophosphatase GEP4, mitochondrial (GEP4)
4. PG(16:0/16:0) + CDP-DG(18:0/26:1(11Z)) => Cytidine monophosphate + Hydrogen Ion + CL(12:0/16:1(11Z)/18:0/26:1(11Z)); enzyme: Cardiolipin synthase (CRD1)
5. CL(12:0/16:1(11Z)/18:0/26:1(11Z)) => 1-MLCL(0:0/16:0/16:0/16:0); enzyme: Cld1p (N1P9W4)
6. 2-MLCL(16:0/16:0/16:0/0:0) => CL(12:0/16:1(11Z)/18:0/26:1(11Z)); enzyme: Taz1p (N1NWI7)

Proteins
Probable 1-acyl-sn-glycerol-3-phosphate acyltransferase (SLC1, YDL052C, P33333); Glycerol-3-phosphate O-acyltransferase 1 (GPT1, YBL011W, P32784); Glycerol-3-phosphate O-acyltransferase 2 (GPT2, YKR067W, P36148); Lysophospholipid acyltransferase (ALE1, YOR175C, Q08548); CDP-diacylglycerol--glycerol-3-phosphate 3-phosphatidyltransferase (PGS1, YCL004W, P25578); Phosphatidate cytidylyltransferase (CDS1, YBR029C, P38221); Cardiolipin synthase (CRD1, YDL142C, Q07560); Lipase 5 (TGL5, YOR081C, Q12043); Lipase 4 (TGL4, YKR089C, P36165); Phosphatidylglycerophosphatase GEP4, mitochondrial (GEP4, YHR100C, P38812); Taz1p (N1NWI7); Cld1p (N1P9W4); Mitochondrial distribution and morphology protein 35 (MDM35, YKL053C-A, O60200); Mitochondrial distribution and morphology protein 10 (MDM10, YAL010C, P18409); Maintenance of mitochondrial morphology protein 1 (MMM1, YLL006W, P41800); Mitochondrial distribution and morphology protein 34 (MDM34, YGL219C, P53083); Phosphatidate cytidylyltransferase, mitochondrial (TAM41, YGR046W, P53230); Protein UPS1, mitochondrial (UPS1, YLR193C, Q05776); Lysophosphatidic acid:oleoyl-CoA acyltransferase 1 (LOA1, YPR139C, Q06508); Mitochondrial distribution and morphology protein 12 (MDM12, YOL009C, Q92328)

Metabolites
Coenzyme A; Glycerol 3-phosphate; Pyrophosphate; LPA(16:0/0:0); Cytidine triphosphate; Palmityl-CoA; Dihydroxyacetone phosphate; Cytidine monophosphate; NADPH; NADP; hexadec-2-enoyl-CoA; palmitoyl-CoA; hydron; water; phosphate; PA(16:0/16:1(9Z)); CL(12:0/16:1(11Z)/18:0/26:1(11Z)); 1-MLCL(0:0/16:0/16:0/16:0); 2-MLCL(16:0/16:0/16:0/0:0); CDP-DG(12:0/16:1(11Z)); CDP-DG(18:0/26:1(11Z)); PA(12:0/16:1(11Z)); PGP(16:0/16:0); PG(16:0/16:0); Glycerone phosphate